Cardiolipin Biosynthesis CL(18:1(8Z)/16:0/20:4(5Z,8Z,11Z,14Z)/20:4(5Z,8Z,11Z,14Z)) (SMP0291242)

Organism: Mus musculus
Category: Metabolite Pathway / Metabolic

Description
Cardiolipin (CL) is an important component of the inner mitochondrial membrane where it constitutes about 20% of the total lipid composition. It is essential for the optimal function of numerous enzymes that are involved in mitochondrial energy metabolism (Wikipedia). Cardiolipin biosynthesis occurs mainly in the mitochondria, but there also exists an alternative synthesis route for CDP-diacylglycerol that takes place in the endoplasmic reticulum. This second route may supplement this pathway. All membrane-localized enzymes are coloured dark green in the image. First, dihydroxyacetone phosphate (or glycerone phosphate) from glycolysis is used by the cytosolic enzyme glycerol-3-phosphate dehydrogenase [NAD(+)] to synthesize sn-glycerol 3-phosphate. Second, the mitochondrial outer membrane enzyme glycerol-3-phosphate acyltransferase esterifies an acyl-group to the sn-1 position of sn-glycerol 3-phosphate to form 1-acyl-sn-glycerol 3-phosphate (lysophosphatidic acid or LPA). Third, the enzyme 1-acyl-sn-glycerol-3-phosphate acyltransferase converts LPA into phosphatidic acid (PA or 1,2-diacyl-sn-glycerol 3-phosphate) by esterifying an acyl-group to the sn-2 position of the glycerol backbone. PA is then transferred to the inner mitochondrial membrane to continue cardiolipin synthesis. Fourth, magnesium-dependent phosphatidate cytidylyltransferase catalyzes the conversion of PA into CDP-diacylglycerol. Fifth, CDP-diacylglycerol--glycerol-3-phosphate 3-phosphatidyltransferase synthesizes phosphatidylglycerophosphate (PGP). Sixth, phosphatidylglycerophosphatase and protein-tyrosine phosphatase dephosphorylates PGP to form phosphatidylglycerol (PG). Last, cardiolipin synthase catalyzes the synthesis of cardiolipin by transferring a phosphatidyl group from a second CDP-diacylglycerol to PG. It requires a divalent metal cation cofactor.

Proteins
Glycerol-3-phosphate dehydrogenase [NAD(+)], cytoplasmic (Gpd1, P13707); Glycerol-3-phosphate dehydrogenase [NAD(+)], cytoplasmic (Gpd1, Q5DTS5); 1-Acyl-sn-glycerol-3-phosphate acyltransferase epsilon (Agpat5, Q9D1E8); 1-acyl-sn-glycerol-3-phosphate acyltransferase epsilon (Agpat5, Q8CGN6); Phosphatidate cytidylyltransferase 2 (Cds2, Q99L43); Phosphatidate cytidylyltransferase 2 (Cds2, Q6NSU1); CDP-diacylglycerol--glycerol-3-phosphate 3-phosphatidyltransferase, mitochondrial (Pgs1, Q8BHF7); CDP-diacylglycerol--glycerol-3-phosphate 3-phosphatidyltransferase, mitochondrial (Pgs1, Q8R4R7); Phosphatidylglycerophosphatase and protein-tyrosine phosphatase 1 (Ptpmt1, Q66GT5); Phosphatidylglycerophosphatase and protein-tyrosine phosphatase 1 (Ptpmt1, Q9D622); Glycerol-3-phosphate acyltransferase; Cardiolipin synthase

Genes in the diagram
Gpam, Crls1

Metabolites
CDP-DG(20:4(5Z,8Z,11Z,14Z)/20:4(5Z,8Z,11Z,14Z)); Coenzyme A; Cytidine monophosphate; Cytidine triphosphate; Dihydroxyacetone phosphate; Glycerol 3-phosphate; Hydrogen Ion; NAD; NADH; PG(16:0/16:0); Phosphate; Pyrophosphate; Water

Reactions among these elements
1. Dihydroxyacetone phosphate + NADH => Glycerol 3-phosphate + NAD; enzyme: Glycerol-3-phosphate dehydrogenase [NAD(+)], cytoplasmic (Gpd1)

References
PMID 3027100, PMID 3755721, PMID 3015943, PMID 1721057, PMID 16682971, PMID 16141072